alpha-Linolenic acid metabolism in Klebsiella variicola (strain At-22)
Subsystem of Path2Models BMID000000141121, a genome-scale metabolic model of Klebsiella variicola (strain At-22). It holds 12 reactions and 10 genes.
The model assigns no subsystems; reactions are grouped by the KEGG pathway of their KEGG reaction, so a group may be only a fragment of its pathway. Arrows are two-way because the pipeline did not curate directions.

1. R07899, EC 2.3.1.16
   CoA + OPC4-3-ketoacyl-CoA <=> acetyl-CoA(4-) + jasmonoyl-CoA  (intracellular)
   Genes: Kvar_1325 or Kvar_4893 or MetaCyc_GHXG_2936_MONOMER or MetaCyc_GHXG_1358_MONOMER or MetaCyc_GHXG_4991_MONOMER
   KEGG R07899

2. R07902, EC 3.1.2.20, 3.2.1.-
   H2O + jasmonoyl-CoA <=> H(+) + CoA + (+)-7-iso-jasmonate  (intracellular)
   Genes: MetaCyc_GHXG_4032_MONOMER
   KEGG R07902

3. R07895, EC 2.3.1.16
   CoA + OPC6-3-ketoacyl-CoA <=> acetyl-CoA(4-) + OPC4-CoA  (intracellular)
   Genes: Kvar_1325 or Kvar_4893 or MetaCyc_GHXG_2936_MONOMER or MetaCyc_GHXG_1358_MONOMER or MetaCyc_GHXG_4991_MONOMER
   KEGG R07895

4. R07891, EC 2.3.1.16
   CoA + OPC8-3-ketoacyl-CoA <=> acetyl-CoA(4-) + OPC6-CoA  (intracellular)
   Genes: Kvar_1325 or Kvar_4893 or MetaCyc_GHXG_2936_MONOMER or MetaCyc_GHXG_1358_MONOMER or MetaCyc_GHXG_4991_MONOMER
   KEGG R07891

5. R07859, EC 3.1.1.4
   alpha-linolenate + 1-acylglycerophosphocholine <=> a 1,2-diacyl-sn-glycero-3-phosphocholine + H2O  (intracellular)
   Genes: Kvar_4916 or MetaCyc_GHXG_5014_MONOMER
   KEGG R07859

6. R07860, EC 3.1.1.32
   2-acylglycerophosphocholine + alpha-linolenate <=> a 1,2-diacyl-sn-glycero-3-phosphocholine + H2O  (intracellular)
   Genes: Kvar_4916
   KEGG R07860

7. R07897, EC 4.2.1.17, 4.2.1.74
   H2O + OPC4-trans-2-enoyl-CoA <=> OPC4-3-hydroxyacyl-CoA  (intracellular)
   Genes: MetaCyc_GHXG_2940_MONOMER
   KEGG R07897

8. R07898, EC 1.1.1.211, 1.1.1.35
   H(+) + NADH(2-) + OPC4-3-ketoacyl-CoA <=> OPC4-3-hydroxyacyl-CoA + NAD(+)  (intracellular)
   Genes: MetaCyc_GHXG_2262_MONOMER
   KEGG R07898

9. R07890, EC 1.1.1.211, 1.1.1.35
   H(+) + NADH(2-) + OPC8-3-ketoacyl-CoA <=> OPC8-3-hydroxyacyl-CoA + NAD(+)  (intracellular)
   Genes: MetaCyc_GHXG_2262_MONOMER
   KEGG R07890

10. R07889, EC 4.2.1.17, 4.2.1.74
   H2O + OPC8-trans-2-enoyl-CoA <=> OPC8-3-hydroxyacyl-CoA  (intracellular)
   Genes: MetaCyc_GHXG_2940_MONOMER
   KEGG R07889

11. R07894, EC 1.1.1.211, 1.1.1.35
   H(+) + NADH(2-) + OPC6-3-ketoacyl-CoA <=> OPC6-3-hydroxyacyl-CoA + NAD(+)  (intracellular)
   Genes: MetaCyc_GHXG_2262_MONOMER
   KEGG R07894

12. R07893, EC 4.2.1.17, 4.2.1.74
   H2O + OPC6-trans-2-enoyl-CoA <=> OPC6-3-hydroxyacyl-CoA  (intracellular)
   Genes: MetaCyc_GHXG_2940_MONOMER
   KEGG R07893